One subsystem of ST32116_grampos_2022gapclosed (jeremymchacon/comets_protocols), a genome-scale metabolic model of an organism or community that the file does not name: 10 reactions and 9 genes.
The model file names no subsystems; reactions are grouped by the subsystem or pathway that their identifiers have in BiGG, VMH, KEGG or MetaCyc, so a group may be only a fragment of its pathway.

- Acetate + ATP ⇌ Acetyl phosphate + ADP in the cytosol. Acetate kinase (EC 2.7.2.15), encoded by ST2774274719.
- Acetyl-CoA + Phosphate ⇌ Acetyl phosphate + CoA in the cytosol. Phosphotransacetylase (EC 2.3.1.8), encoded by ST2774274720.
- Acetate + ATP + CoA → Acetyl-CoA + AMP + Diphosphate in the cytosol. Acetyl-CoA synthetase (EC 6.2.1.1), encoded by G_ST2774271160 or ST2774273141.
- Acetol + H+ + NADPH → (S)-Propane-1,2-diol + NADP+ in the cytosol. Aldose reductase (acetol), no gene assigned.
- L-Lactate ⇌ D-Lactate in the cytosol. Lactate racemase (EC 5.1.2.1), no gene assigned.
- Reduced glutathione + D-Lactaldehyde + NAD+ ⇌ H+ + (R)-S-Lactoylglutathione + NADH in the cytosol. D-Lactaldehyde NAD+ oxidoreductase (glutathione-formylating), encoded by ST2774273898.
- ATP [cytosol] + H2O [cytosol] + Sodium [cytosol] → ADP [cytosol] + H+ [cytosol] + Phosphate [cytosol] + Sodium [extracellular space]. Sodium transport out via ABC system (EC 3.6.3.15, 3.6.3.7), encoded by ST2774272570.
- H+ + Pyruvate → Acetaldehyde + CO2 in the cytosol. Pyruvate decarboxylase (EC 4.1.1.1), encoded by ST2774271501.
- Acetaldehyde + H+ + NADH → Ethanol + NAD+ in the cytosol. Alcohol dehydrogenase  reverse rxn  acetaldehyde   ethanol (EC 1.1.1.71), encoded by ST2774275483.
- Ethanol + NAD+ ⇌ Acetaldehyde + H+ + NADH in the cytosol. Alcohol dehydrogenase (ethanol) (EC 1.1.1.71), encoded by G_ST2774273898 or ST2774275483.

Genes: ST2774274719, G_ST2774271160, ST2774273141, ST2774275483, G_ST2774273898, ST2774273898, ST2774272570, ST2774274720, ST2774271501

Subsystem: Pyruvate metabolism